Pyruvate metabolism in Escherichia coli DEC7D
Subsystem of AGORA2 Escherichia coli DEC7D, a genome-scale metabolic model of Escherichia coli DEC7D, version 2.01. It holds 35 reactions and 73 genes.

1. L-Citramalyl-CoA hydro-lyase (3SCITMCOAHL)
   (3S)-citramalyl-CoA(5-) <-> Water + itaconyl-CoA(5-)  (cytosol)
   Genes: BC04_RS04010

2. aldehyde dehydrogenase (aminoacetaldehyde, nad[c]) (AACGLYDH), EC 1.2.1.3
   Aminoacetaldehyde + Water + Nicotinamide adenine dinucleotide <-> Glycine + 2 proton + Nicotinamide adenine dinucleotide - reduced  (cytosol)
   Genes: WP_000115944.1 or WP_001075711.1 or WP_000183978.1 or WP_000153502.1

3. acetoin dehydrogenase (ACTD), EC 1.1.1.5
   (R)-Acetoin + Nicotinamide adenine dinucleotide -> Diacetyl + proton + Nicotinamide adenine dinucleotide - reduced  (cytosol)
   Genes: BC04_RS08955

4. (R)-Acetoin racemase (ACTNR)
   (R)-Acetoin <-> (S)-Acetoin  (cytosol)
   Genes: BC04_RS05770 or WP_000816280.1

5. 2-Oxogluterate synthase (AKGS), EC 1.2.4.2, 1.8.1.4, 2.3.1.61
   Carbon dioxide + Nicotinamide adenine dinucleotide - reduced + Succinyl-CoA -> 2-Oxoglutarate + Coenzyme A + Nicotinamide adenine dinucleotide  (cytosol)
   Genes: BC04_RS19935 or BC04_RS19930

6. alcohol dehydrogenase (glycerol) (ALCD19), EC 1.1.1.1
   D-Glyceraldehyde + proton + Nicotinamide adenine dinucleotide - reduced <-> Glycerol + Nicotinamide adenine dinucleotide  (cytosol)
   Genes: WP_000737352.1 or BC04_RS21690 or WP_000855625.1 or BC04_RS17305 or WP_001385012.1 or BC04_RS27545 or BC04_RS00955 or BC04_RS04760 or BC04_RS16220

7. Lactaldehyde Dehydrogenase (LCADi), EC 1.2.1.22
   Water + (S)-lactaldehyde + Nicotinamide adenine dinucleotide -> 2 proton + L-lactate + Nicotinamide adenine dinucleotide - reduced  (cytosol)
   Genes: BC04_RS04765 or BC04_RS16635

8. S lactate acetaldehyde lyase formate forming (LACL)
   L-lactate -> Acetaldehyde + Formate  (cytosol)
   Genes: BC04_RS23545

9. acetaldehyde dehydrogenase (acetylating) (ACALD), EC 1.2.1.10
   Acetaldehyde + Coenzyme A + Nicotinamide adenine dinucleotide <-> Acetyl-CoA + proton + Nicotinamide adenine dinucleotide - reduced  (cytosol)
   Genes: BC04_RS11210 or BC04_RS17305 or WP_000044302.1

10. Acetyl-CoA:carbon-dioxide ligase (ADP-forming) (ACCOACL), EC 6.4.1.2
   Acetyl-CoA + Carboxybiotin-carboxyl-carrier protein -> Holocarboxylase (biotin covalent bound to Lys residue of apoC) + Malonyl-CoA  (cytosol)
   Genes: BC04_RS11750 and BC04_RS22580

11. Pyruvate-flavodoxin oxidoreductase (EC 1.2.7.-) (POR4), EC 1.2.7.1
   Acetyl-CoA + Carbon dioxide + Reduced ferredoxin <-> Coenzyme A + Oxidized ferredoxin + proton + Pyruvate  (cytosol)
   Genes: BC04_RS16790

12. 2-aceto-2-hydroxybutanoate synthase (ACHBS), EC 2.2.1.6
   2-Oxobutanoate + proton + Pyruvate -> (S)-2-Aceto-2-hydroxybutanoate + Carbon dioxide  (cytosol)
   Genes: WP_000168480.1 or WP_001387298.1

13. 4-hydroxy-2-oxohexanoate pyruvate-lyase (propanal-forming) (HOHPL)
   Propanal + Pyruvate <-> 4-Hydroxy-2-oxohexanoate  (cytosol)
   Genes: BC04_RS21565 or WP_001013499.1

14. D-Lactate Dehydrogenase (LDH_D), EC 1.1.1.28
   D-lactate + Nicotinamide adenine dinucleotide <-> proton + Nicotinamide adenine dinucleotide - reduced + Pyruvate  (cytosol)
   Genes: (BC04_RS12670 or WP_000097369.1 or BC04_RS16780) or (WP_000097369.1 or BC04_RS16780 or BC04_RS12670)

15. pyruvate formate lyase (PFL), EC 2.3.1.54
   Coenzyme A + Pyruvate -> Acetyl-CoA + Formate  (cytosol)
   Genes: (BC04_RS19035 or BC04_RS28070 or BC04_RS19435 or BC04_RS07070 or BC04_RS02575) or (BC04_RS19430 or BC04_RS19040 or BC04_RS02570)

16. phosphotransacetylase (PTAr), EC 2.3.1.8
   Acetyl-CoA + hydrogenphosphate <-> Acetyl phosphate + Coenzyme A  (cytosol)
   Genes: WP_000582978.1 or BC04_RS11845 or WP_000086722.1

17. acetate kinase (ACKr), EC 2.7.2.1
   Acetate + ATP <-> Acetyl phosphate + ADP  (cytosol)
   Genes: (BC04_RS07065 or WP_000095707.1 or BC04_RS11850) or BC04_RS07065

18. acylphosphatase (2) (ACYP_2), EC 3.6.1.7
   Acetyl phosphate + Water -> Acetate + proton + hydrogenphosphate  (cytosol)
   Genes: BC04_RS18715

19. Pyrophosphate:acetate phosphotransferase (PPIACPT)
   Acetate + Diphosphate -> Acetyl phosphate + hydrogenphosphate  (cytosol)
   Genes: WP_000661649.1 or BC04_RS20795 or BC04_RS21700 or WP_000855388.1

20. Formate-hydrogen lyase (FHL), EC 1.2.1.2, 1.12.1.2
   Formate + proton -> Carbon dioxide + Hydrogen  (cytosol)

21. pyruvate oxidase (POX), EC 1.2.2.2
   Water + Pyruvate + Ubiquinone-8 -> Acetate + Carbon dioxide + Ubiquinol-8  (cytosol)
   Genes: BC04_RS19195

22. pyruvate oxidase (PYROX), EC 1.2.3.3
   proton + O2 + hydrogenphosphate + Pyruvate -> Acetyl phosphate + Carbon dioxide + Hydrogen peroxide  (cytosol)
   Genes: WP_000815362.1

23. L-Lactate dehydrogenase, irreversible (L_LACD)
   2 Ferricytochrome c + L-lactate -> 2 Ferrocytochrome C + 2 proton + Pyruvate  (cytosol)
   Genes: BC04_RS04670

24. L-Lactate dehydrogenase (ubiquinone) (L_LACD2), EC 1.1.2.3
   L-lactate + Ubiquinone-8 -> Pyruvate + Ubiquinol-8  (cytosol)
   Genes: BC04_RS04670

25. L-Lactate dehydrogenase (menaquinone) (L_LACD3), EC 1.1.2.3
   L-lactate + Menaquinone 8 -> Menaquinol 8 + Pyruvate  (cytosol)
   Genes: BC04_RS04670

26. Lactaldehyde reductase (glycolaldehyde) (LCAR2)
   glycolaldehyde + proton + Nicotinamide adenine dinucleotide - reduced <-> 1,2-Ethanediol + Nicotinamide adenine dinucleotide  (cytosol)
   Genes: BC04_RS09430 or WP_000013588.1

27. Malic Enzyme (NADP) (ME2), EC 1.1.1.40
   L-malate + Nicotinamide adenine dinucleotide phosphate -> Carbon dioxide + Nicotinamide adenine dinucleotide phosphate - reduced + Pyruvate  (cytosol)
   Genes: BC04_RS11170 or WP_000342642.1

28. Dihydroxyacetone phosphotransferase (DHAPT), EC 2.7.1.121
   glycerone + Phosphoenolpyruvate -> Dihydroxyacetone phosphate + Pyruvate  (cytosol)
   Genes: BC04_RS17510 or BC04_RS17510 or BC04_RS17510 or BC04_RS17505 or BC04_RS17510 or BC04_RS17500

29. Methylglyoxal Synthase (MGSA), EC 4.2.3.3
   Dihydroxyacetone phosphate -> methylglyoxal + hydrogenphosphate  (cytosol)
   Genes: WP_000424181.1 or BC04_RS18745

30. Lactoylglutathione Lyase (LGTHL), EC 4.4.1.5
   Reduced glutathione + methylglyoxal -> (R)-S-lactoylglutathionate(1-)  (cytosol)
   Genes: WP_001237796.1 or BC04_RS15295

31. Hydroxyacylglutathione Hydrolase (GLYOX), EC 3.1.2.6
   Water + (R)-S-lactoylglutathionate(1-) -> Reduced glutathione + proton + D-lactate  (cytosol)
   Genes: WP_001052721.1 or BC04_RS22445

32. D-Lactate dehydrogenase irreversible (D_LACD), EC 1.1.2.4, 1.1.2.5
   2 Ferricytochrome c + D-lactate -> 2 Ferrocytochrome C + 2 proton + Pyruvate  (cytosol)
   Genes: BC04_RS12670 or WP_000097369.1 or BC04_RS16780

33. D-lactate dehydrogenase (LDH_D2), EC 1.1.2.4
   D-lactate + Ubiquinone-8 -> Pyruvate + Ubiquinol-8  (cytosol)
   Genes: WP_000097369.1 or BC04_RS16780 or BC04_RS12670

34. phosphoenolpyruvate carboxylase (PPC), EC 4.1.1.31
   Carbon dioxide + Water + Phosphoenolpyruvate -> proton + Oxaloacetate + hydrogenphosphate  (cytosol)
   Genes: BC04_RS02550 or WP_001005580.1

35. Pyrophosphate:oxaloacetate carboxy-lyase (transphosphorylating) (PPIOAACL)
   Oxaloacetate + Diphosphate -> Carbon dioxide + Phosphoenolpyruvate + hydrogenphosphate  (cytosol)
   Genes: BC04_RS08160 or WP_000122080.1